Dyadobacter_sp_SG02 (AuReMe/HoloInteract), a genome-scale metabolic model of Dyadobacter sp. SG02: subsystems with one or two reactions (part 4 of 5)

glycogen degradation I
- α-D-glucopyranose 1-phosphate <=> D-glucopyranose 6-phosphate in the cytosol. phospho-sugar mutase, encoded by BMW93_RS02685.

pyridoxal 5'-phosphate salvage II (plants)
- dioxygen + H2O + pyridoxamine 5'-phosphate => pyridoxal 5'-phosphate + ammonium + hydrogen peroxide in the cytosol. pyridoxamine 5'-phosphate oxidase, encoded by BMW93_RS18990.
- dioxygen + pyridoxine 5'-phosphate => hydrogen peroxide + pyridoxal 5'-phosphate in the cytosol. pyridoxamine 5'-phosphate oxidase, encoded by BMW93_RS18990.

pyridoxal 5'-phosphate salvage I
- dioxygen + H2O + pyridoxamine 5'-phosphate => pyridoxal 5'-phosphate + ammonium + hydrogen peroxide in the cytosol. pyridoxamine 5'-phosphate oxidase, encoded by BMW93_RS18990.
- dioxygen + pyridoxine 5'-phosphate => hydrogen peroxide + pyridoxal 5'-phosphate in the cytosol. pyridoxamine 5'-phosphate oxidase, encoded by BMW93_RS18990.

4-amino-2-methyl-5-diphosphomethylpyrimidine biosynthesis II
- dioxygen + pyridoxine 5'-phosphate => hydrogen peroxide + pyridoxal 5'-phosphate in the cytosol. pyridoxamine 5'-phosphate oxidase, encoded by BMW93_RS18990.
- 4-amino-2-methyl-5-(phosphooxymethyl)pyrimidine + ATP => 4-amino-2-methyl-5-(diphosphooxymethyl)pyrimidine + ADP in the cytosol. bifunctional hydroxymethylpyrimidine kinase/phosphomethylpyrimidine kinase, encoded by BMW93_RS03260.

polyphosphate metabolism
- ATP + long chain polyphosphate <=> ADP + long chain polyphosphate in the cytosol. polyphosphate kinase 1, encoded by (BMW93_RS02450) or (BMW93_RS16275) or (BMW93_RS32985).

L-phenylalanine biosynthesis III (cytosolic, plants)
- H+ + prephenate <=> 3-phenyl-2-oxopropanoate + H2O + CO2 in the cytosol. prephenate dehydratase, encoded by BMW93_RS09755.

3-dimethylallyl-4-hydroxybenzoate biosynthesis
- prephenate + NAD+ => 3-(4-hydroxyphenyl)pyruvate + CO2 + NADH in the cytosol. prephenate dehydrogenase, encoded by BMW93_RS07725.

L-cysteine biosynthesis VII (from S-sulfo-L-cysteine)
- 2 glutathione + an oxidized glutaredoxin => glutathione disulfide + a reduced glutaredoxin in the cytosol. glutaredoxin reductase (glutathione), no gene assigned.
- L-serine + acetyl-CoA => O-acetyl-L-serine + coenzyme A in the cytosol. serine O-acetyltransferase, encoded by (BMW93_RS32975) or (BMW93_RS25660).

glutathione-glutaredoxin redox reactions
- 2 glutathione + an oxidized glutaredoxin => glutathione disulfide + a reduced glutaredoxin in the cytosol. glutaredoxin reductase (glutathione), no gene assigned.

(S)-propane-1,2-diol degradation
- propanoate + ATP <=> propanoyl phosphate + ADP in the cytosol. acetate/propionate family kinase, encoded by BMW93_RS20825.

PRPP biosynthesis
- D-ribose 5-phosphate + ATP <=> H+ + 5-phospho-α-D-ribose 1-diphosphate + AMP in the cytosol. phosphoribosylpyrophosphate synthetase, encoded by (BMW93_RS18425) or (BMW93_RS35800).

4-amino-2-methyl-5-diphosphomethylpyrimidine biosynthesis
- S-adenosyl-L-methionine + 5-amino-1-(5-phospho-β-D-ribosyl)imidazole => 4-amino-2-methyl-5-(phosphooxymethyl)pyrimidine + 5'-deoxyadenosine + L-methionine + formate + carbon monoxide + 3 H+ in the cytosol. phosphomethylpyrimidine synthase ThiC, encoded by BMW93_RS16705.
- 4-amino-2-methyl-5-(phosphooxymethyl)pyrimidine + ATP => 4-amino-2-methyl-5-(diphosphooxymethyl)pyrimidine + ADP in the cytosol. bifunctional hydroxymethylpyrimidine kinase/phosphomethylpyrimidine kinase, encoded by BMW93_RS03260.

queuosine biosynthesis II (queuine salvage)
- a guanine34 in tRNA + queuine => a queuosine34 in tRNA + guanine in the cytosol. queuine tRNA-ribosyltransferase, encoded by BMW93_RS22775.

L-homomethionine biosynthesis
- L-methionine + a 2-oxo carboxylate <=> 4-(methylsulfanyl)-2-oxobutanoate + a proteinogenic amino acid in the cytosol. methionine aminotransferase, encoded by BMW93_RS09345.

dimethylsulfoniopropanoate biosynthesis III (algae and phytoplankton)
- L-methionine + a 2-oxo carboxylate <=> 4-(methylsulfanyl)-2-oxobutanoate + a proteinogenic amino acid in the cytosol. methionine aminotransferase, encoded by BMW93_RS09345.

acrylonitrile degradation I
- acrylamide + H2O => ammonium + acrylate in the cytosol. Acrylamidase, encoded by BMW93_RS16145.

cob(II)yrinate a,c-diamide biosynthesis II (late cobalt incorporation)
- hydrogenobyrinate a,c-diamide + Co2+ + ATP + H2O => 3 H+ + cob(II)yrinate a,c-diamide + ADP + phosphate in the cytosol. cobaltochelatase subunit CobN, encoded by BMW93_RS00155.

hydrogen to fumarate electron transfer
- a menaquinol + fumarate <=> a menaquinone + succinate in the cytosol. succinate dehydrogenase/fumarate reductase iron-sulfur subunit, encoded by (BMW93_RS12040) or (BMW93_RS12045).

glycerol-3-phosphate to fumarate electron transfer
- a menaquinol + fumarate <=> a menaquinone + succinate in the cytosol. succinate dehydrogenase/fumarate reductase iron-sulfur subunit, encoded by (BMW93_RS12040) or (BMW93_RS12045).

NADH to fumarate electron transfer
- a menaquinol + fumarate <=> a menaquinone + succinate in the cytosol. succinate dehydrogenase/fumarate reductase iron-sulfur subunit, encoded by (BMW93_RS12040) or (BMW93_RS12045).

roseoflavin biosynthesis
- ATP + riboflavin => FMN + ADP + H+ in the cytosol. bifunctional riboflavin kinase/FAD synthetase, encoded by BMW93_RS13585.

5,6-dimethylbenzimidazole biosynthesis I (aerobic)
- ATP + riboflavin => FMN + ADP + H+ in the cytosol. bifunctional riboflavin kinase/FAD synthetase, encoded by BMW93_RS13585.

ribose phosphorylation
- D-ribofuranose + ATP => D-ribofuranose 5-phosphate + ADP + H+ in the cytosol. ribokinase, encoded by BMW93_RS25365.

L-lyxose degradation
- L-ribulose 5-phosphate <=> D-xylulose 5-phosphate in the cytosol. L-ribulose-5-phosphate 4-epimerase, encoded by BMW93_RS17020.

L-ascorbate degradation II (bacterial, aerobic)
- L-ribulose 5-phosphate <=> D-xylulose 5-phosphate in the cytosol. L-ribulose-5-phosphate 4-epimerase, encoded by BMW93_RS17020.

L-ascorbate degradation I (bacterial, anaerobic)
- L-ribulose 5-phosphate <=> D-xylulose 5-phosphate in the cytosol. L-ribulose-5-phosphate 4-epimerase, encoded by BMW93_RS17020.

canavanine biosynthesis
- O-ureido-L-homoserine + L-aspartate + ATP => H+ + canavaninosuccinate + AMP + diphosphate in the cytosol. argininosuccinate synthase, encoded by BMW93_RS19695.
- canavaninosuccinate => L-canavanine + fumarate in the cytosol. argininosuccinate lyase, encoded by BMW93_RS11025.

palmitoleate biosynthesis I (from (5Z)-dodec-5-enoate)
- a (7Z)-3-oxotetradec-7-enoyl-[acp] + NADPH + H+ => a (3R,7Z)-3-hydroxytetradec-7-enoyl-[acp] + NADP+ in the cytosol. 3-oxoacyl-ACP reductase FabG, encoded by (BMW93_RS16020) or (BMW93_RS25460).

palmitoleate biosynthesis IV (fungi and animals)
- palmitoyl-CoA + 2 a ferrocytochrome b5 + dioxygen + 2 H+ => palmitoleoyl-CoA + 2 a ferricytochrome b5 + 2 H2O in the cytosol. acyl-CoA desaturase, encoded by (BMW93_RS32810) or (BMW93_RS07380) or (BMW93_RS18570).
- palmitoleoyl-CoA + H2O => H+ + palmitoleate + coenzyme A in the cytosol. acyl-CoA hydrolase, encoded by (BMW93_RS10325) or (BMW93_RS09460) or (BMW93_RS19795) or (BMW93_RS08495) or (BMW93_RS05020) or (BMW93_RS19635).

sorgoleone biosynthesis
- palmitoyl-CoA + 2 a ferrocytochrome b5 + dioxygen + 2 H+ => palmitoleoyl-CoA + 2 a ferricytochrome b5 + 2 H2O in the cytosol. acyl-CoA desaturase, encoded by (BMW93_RS32810) or (BMW93_RS07380) or (BMW93_RS18570).

jasmonic acid biosynthesis
- (+)-7-epi-jasmonoyl-CoA + H2O => H+ + (+)-7-epi-jasmonate + coenzyme A in the cytosol. acyl-CoA hydrolase, encoded by (BMW93_RS10325) or (BMW93_RS09460) or (BMW93_RS19795) or (BMW93_RS08495) or (BMW93_RS05020) or (BMW93_RS19635).
- (+)-7-epi-jasmonate <=> (-)-jasmonate in the cytosol. RXN-745, no gene assigned.

methyl indole-3-acetate interconversion
- methyl (indol-3-yl)acetate + H2O => H+ + (indol-3-yl)acetate + methanol in the cytosol. carboxylic ester hydrolase, encoded by (BMW93_RS16820) or (BMW93_RS07895).

arsenate detoxification II
- arsenate + a reduced thioredoxin + 2 H+ => arsenous acid + an oxidized thioredoxin + H2O in the cytosol. arsenate reductase ArsC, encoded by BMW93_RS26890.

L-phenylalanine degradation IV (mammalian, via side chain)
- 3-phenyl-2-oxopropanoate + dioxygen => (2-hydroxyphenyl)acetate + CO2 in the cytosol. 2-oxo-3-phenylpropanoate dioxygenase, encoded by BMW93_RS28295.

rebeccamycin biosynthesis
- dioxygen + L-tryptophan + FADH2 + chloride => 7-chloro-L-tryptophan + FAD + 2 H2O in the cytosol. tryptophan 7-halogenase, encoded by BMW93_RS05790.

pyrrolnitrin biosynthesis
- dioxygen + L-tryptophan + FADH2 + chloride => 7-chloro-L-tryptophan + FAD + 2 H2O in the cytosol. tryptophan 7-halogenase, encoded by BMW93_RS05790.

superpathway of sulfide oxidation (Acidithiobacillus ferrooxidans)
- 2 S-sulfanylglutathione + a reduced two electron carrier <=> bisorganyltrisulfane + hydrogen sulfide + an oxidized electron carrier in the cytosol. RXN-10851, no gene assigned.

D-myo-inositol (1,4,5)-trisphosphate degradation
- 1D-myo-inositol 4-monophosphate + H2O => myo-inositol + phosphate in the cytosol. inositol monophosphate 1-phosphatase, encoded by BMW93_RS02400.

traumatin and (Z)-3-hexen-1-yl acetate biosynthesis
- acetyl-CoA + (3Z)-hex-3-en-1-ol => (3Z)-hex-3-en-1-yl acetate + coenzyme A in the cytosol. CHAT domain-containing protein, encoded by (BMW93_RS26705) or (BMW93_RS32580) or (BMW93_RS27000) or (BMW93_RS04050).

assimilatory sulfate reduction III
- ATP + H+ + sulfate <=> adenosine 5'-phosphosulfate + diphosphate in the cytosol. sulfate adenylyltransferase subunit CysD, encoded by BMW93_RS15865.
- adenosine 5'-phosphosulfate + a reduced thioredoxin => sulfite + AMP + an oxidized thioredoxin + 2 H+ in the cytosol. phosphoadenylyl-sulfate reductase, encoded by BMW93_RS15870.

L-rhamnose degradation II
- L-Rhamnose <=> L-rhamnofuranose in the cytosol. L-rhamnose pyranase, no gene assigned.

L-rhamnose degradation III
- L-Rhamnose <=> L-rhamnofuranose in the cytosol. L-rhamnose pyranase, no gene assigned.

retinol biosynthesis
- an all-trans-retinyl ester + H2O => all-trans-retinol + a fatty acid + H+ in the cytosol. all-trans retinyl-ester hydrolase, encoded by (BMW93_RS16820) or (BMW93_RS07895).
- a dietary all-trans-retinyl ester + H2O => all-trans-retinol + a fatty acid + H+ in the cytosol. triglyceride lipase, encoded by BMW93_RS07170.

L-alanine biosynthesis III
- L-cysteine + an unsulfurated => L-alanine + a sulfurated in the cytosol. cysteine desulfurase, encoded by BMW93_RS30045.

thiamine diphosphate biosynthesis III (Staphylococcus)
- 2-(2-carboxy-4-methylthiazol-5-yl)ethyl phosphate + 4-amino-2-methyl-5-(diphosphooxymethyl)pyrimidine + 2 H+ => thiamine phosphate + CO2 + diphosphate in the cytosol. secondary thiamine-phosphate synthase enzyme YjbQ, encoded by (BMW93_RS03265) or (BMW93_RS16700) or (BMW93_RS13655).
- thiamine + ATP => H+ + thiamine diphosphate + AMP in the cytosol. thiamine diphosphokinase, encoded by BMW93_RS19810.

thiamine diphosphate biosynthesis II (Bacillus)
- 2-(2-carboxy-4-methylthiazol-5-yl)ethyl phosphate + 4-amino-2-methyl-5-(diphosphooxymethyl)pyrimidine + 2 H+ => thiamine phosphate + CO2 + diphosphate in the cytosol. secondary thiamine-phosphate synthase enzyme YjbQ, encoded by (BMW93_RS03265) or (BMW93_RS16700) or (BMW93_RS13655).
- thiamine phosphate + ATP => thiamine diphosphate + ADP in the cytosol. thiamine-phosphate kinase, encoded by BMW93_RS29275.

thiamine diphosphate biosynthesis I (E. coli)
- 2-[(2R,5Z)-2-carboxy-4-methylthiazol-5(2H)-ylidene]ethyl phosphate + 4-amino-2-methyl-5-(diphosphooxymethyl)pyrimidine + 2 H+ => thiamine phosphate + CO2 + diphosphate in the cytosol. thiamin phosphate synthase, encoded by (BMW93_RS03265) or (BMW93_RS16700) or (BMW93_RS13655).
- thiamine phosphate + ATP => thiamine diphosphate + ADP in the cytosol. thiamine-phosphate kinase, encoded by BMW93_RS29275.

base-degraded thiamine salvage
- aminomethylpyrimidine + H2O => 4-amino-2-methyl-5-pyrimidinemethanol + ammonium in the cytosol. thiaminase, encoded by BMW93_RS03255.

chitin degradation II (Vibrio)
- N,N',N''-triacetylchitotriose + H2O => N,N'-diacetylchitobiose + N-Acetyl-D-glucosamine in the cytosol. chitotriose β-N-acetylglucosaminidase, encoded by BMW93_RS07450.
- N,N'-diacetylchitobiose + H2O => 2 N-Acetyl-D-glucosamine in the cytosol. N,N'-diacetylchitobiose β-N-acetylglucosaminidase, encoded by (BMW93_RS34635) or (BMW93_RS07450).

chitin degradation III (Serratia)
- N,N'-diacetylchitobiose + H2O => 2 N-Acetyl-D-glucosamine in the cytosol. N,N'-diacetylchitobiose β-N-acetylglucosaminidase, encoded by (BMW93_RS34635) or (BMW93_RS07450).

selenate reduction
- ATP + H+ + selenate => adenosine 5'-phosphoselenate + diphosphate in the cytosol. sulfate adenylyltransferase subunit CysD, encoded by BMW93_RS15865.
- selenite + 4 glutathione + 2 H+ => selenodiglutathione + glutathione disulfide + 3 H2O in the cytosol. Painter reaction, no gene assigned.

lipoate biosynthesis and incorporation III (Bacillus)
- an octanoyl-[acp] + [glycine cleavage system lipoyl-carrier protein]-L-lysine => a [glycine-cleavage complex H protein] N6-octanoyl-L-lysine + a soluble [acyl-carrier protein] + H+ in the cytosol. octanoyl:GcvH transferase, encoded by BMW93_RS33520.
- 2 S-adenosyl-L-methionine + a [lipoyl-carrier protein] N6-octanoyl-L-lysine + an [Fe-S] cluster scaffold protein carrying a [4Fe-4S]+2 cluster + 6 H+ + 2 a reduced ferredoxin [iron-sulfur] cluster => a [lipoyl-carrier protein]-N6-[(R)-dihydrolipoyl]-L-lysine + 2 5'-deoxyadenosine + 2 L-methionine + an [Fe-S] cluster scaffold protein + 2 S2- + 4 Fe2+ + 2 an oxidized ferredoxin [iron-sulfur] cluster in the cytosol. lipoyl synthase, encoded by BMW93_RS07395.

UDP-N-acetyl-alpha-D-quinovosamine biosynthesis
- UDP-N-acetyl-α-D-glucosamine => UDP-2-acetamido-2,6-dideoxy-α-D-xylo-hex-4-ulose + H2O in the cytosol. polysaccharide biosynthesis protein, encoded by BMW93_RS12440.

UDP-N-acetyl-alpha-D-fucosamine biosynthesis
- UDP-N-acetyl-α-D-glucosamine => UDP-2-acetamido-2,6-dideoxy-α-D-xylo-hex-4-ulose + H2O in the cytosol. polysaccharide biosynthesis protein, encoded by BMW93_RS12440.

UDP-N,N'-diacetylbacillosamine biosynthesis
- UDP-N-acetyl-α-D-glucosamine => UDP-2-acetamido-2,6-dideoxy-α-D-xylo-hex-4-ulose + H2O in the cytosol. polysaccharide biosynthesis protein, encoded by BMW93_RS12440.

2-acetamido-4-amino-2,4,6-trideoxy-alpha-D-galactosyl-diphospho-ditrans,octacis-undecaprenol biosynthesis
- UDP-N-acetyl-α-D-glucosamine => UDP-2-acetamido-2,6-dideoxy-α-D-xylo-hex-4-ulose + H2O in the cytosol. polysaccharide biosynthesis protein, encoded by BMW93_RS12440.

UDP-yelosamine biosynthesis
- UDP-N-acetyl-α-D-glucosamine => UDP-2-acetamido-2,6-dideoxy-α-D-xylo-hex-4-ulose + H2O in the cytosol. polysaccharide biosynthesis protein, encoded by BMW93_RS12440.

fatty acid salvage
- 3-oxodecanoyl-CoA + coenzyme A => octanoyl-CoA + acetyl-CoA in the cytosol. acetyl-CoA C-acyltransferase, encoded by (BMW93_RS16845) or (BMW93_RS29235).

rutin degradation (plants)
- rutin + H2O => quercetin-3-O-β-D-glucoside + β-L-rhamnopyranose in the cytosol. rutin rhamnosidase, encoded by BMW93_RS30415.

L-phenylalanine degradation V
- L-phenylalanine + an N10-formyltetrahydrofolate + dioxygen => 4a-hydroxy-N10-formyltetrahydrofolate + L-tyrosine in the cytosol. phenylalanine 4-monooxygenase, encoded by BMW93_RS28300.
- 4a-hydroxy-N10-formyltetrahydrofolate => an N10-formyl-7,8-dihydrofolate + H2O in the cytosol. 4a-hydroxytetrahydrobiopterin dehydratase, encoded by BMW93_RS02385.

tunicamycin biosynthesis
- UMP + H2O => uridine + phosphate in the cytosol. 5'-nucleotidase, encoded by (BMW93_RS18345) or (BMW93_RS17805) or (BMW93_RS29590).

ethylene biosynthesis II (microbes)
- H+ + H2O + (S)-1-pyrroline-5-carboxylate <=> L-glutamate-5-semialdehyde in the cytosol. L-glutamate 5-semialdehyde dehydratase (spontaneous), no gene assigned.
- L-glutamate-5-semialdehyde + H2O + NAD+ => L-glutamate + NADH + 2 H+ in the cytosol. L-glutamate gamma-semialdehyde dehydrogenase, encoded by BMW93_RS34795.

L-proline degradation I
- H+ + H2O + (S)-1-pyrroline-5-carboxylate <=> L-glutamate-5-semialdehyde in the cytosol. L-glutamate 5-semialdehyde dehydratase (spontaneous), no gene assigned.
- L-glutamate-5-semialdehyde + H2O + NAD+ => L-glutamate + NADH + 2 H+ in the cytosol. L-glutamate gamma-semialdehyde dehydrogenase, encoded by BMW93_RS34795.

phospholipid remodeling (phosphatidylethanolamine, yeast)
- sn-glycero-3-phosphoethanolamine + H2O => sn-glycerol 3-phosphate + ethanolamine + H+ in the cytosol. glycerophosphorylethanolamine phosphodiesterase, encoded by BMW93_RS15910.

tetrahydropteridine recycling
- a 4a-hydroxytetrahydropteridine => a 6,7-dihydropteridine + H2O in the cytosol. 4a-hydroxytetrahydrobiopterin dehydratase, encoded by BMW93_RS02385.

[2Fe-2S] iron-sulfur cluster biosynthesis
- L-cysteine + a [cysteine desulfurase]-S-sulfanyl-[disordered-form scaffold protein] complex => L-alanine + an S-sulfanyl-[cysteine desulfurase]-S-sulfanyl-[disordered-form scaffold protein] complex in the cytosol. cysteine desulfurase, encoded by BMW93_RS30045.
- L-cysteine + an [L-cysteine desulfurase] => L-alanine + an S-sulfanyl-[L-cysteine desulfurase] in the cytosol. cysteine desulfurase, encoded by BMW93_RS30045.

ergothioneine biosynthesis II (fungi)
- 3 S-adenosyl-L-methionine + L-histidine => hercynine + 3 S-adenosyl-L-homocysteine + 3 H+ in the cytosol. L-histidine N(alpha)-methyltransferase, encoded by (BMW93_RS13610) or (BMW93_RS04220).

methylwyosine biosynthesis
- S-adenosyl-L-methionine + guanine37 in tRNAPhe => an N1-methylguanine37 in tRNAPhe + S-adenosyl-L-homocysteine + H+ in the cytosol. tRNA (guanosine(37)-N1)-methyltransferase TrmD, encoded by BMW93_RS16065.

7-(3-amino-3-carboxypropyl)-wyosine biosynthesis
- S-adenosyl-L-methionine + guanine37 in tRNAPhe => an N1-methylguanine37 in tRNAPhe + S-adenosyl-L-homocysteine + H+ in the cytosol. tRNA (guanosine(37)-N1)-methyltransferase TrmD, encoded by BMW93_RS16065.

tRNA methylation (yeast)
- S-adenosyl-L-methionine + guanine37 in tRNAPhe => an N1-methylguanine37 in tRNAPhe + S-adenosyl-L-homocysteine + H+ in the cytosol. tRNA (guanosine(37)-N1)-methyltransferase TrmD, encoded by BMW93_RS16065.

N6-L-threonylcarbamoyladenosine37-modified tRNA biosynthesis
- L-threonine + hydrogencarbonate + ATP <=> (L-threonylcarbamoyl)adenylate + H2O + diphosphate in the cytosol. L-threonylcarbamoyladenylate synthase, encoded by (BMW93_RS33035) or (BMW93_RS02305).
- (L-threonylcarbamoyl)adenylate + an adenine37 in tRNA => an N6-L-threonylcarbamoyladenine37 in tRNA + AMP + H+ in the cytosol. tRNA (adenosine(37)-N6)-threonylcarbamoyltransferase complex transferase subunit TsaD, encoded by (BMW93_RS08485) or (BMW93_RS12665) or (BMW93_RS02585).

L-ascorbate biosynthesis IV (animals, D-glucuronate pathway)
- D-glucopyranuronate <=> aldehydo-D-glucuronate in the cytosol. RXN-14693, no gene assigned.

D-glucuronate degradation I
- D-glucopyranuronate <=> aldehydo-D-glucuronate in the cytosol. RXN-14693, no gene assigned.

UDP-alpha-D-glucuronate biosynthesis (from myo-inositol)
- D-glucopyranuronate <=> aldehydo-D-glucuronate in the cytosol. RXN-14693, no gene assigned.

UDP-alpha-D-galacturonate biosynthesis II (from D-galacturonate)
- D-galactopyranuronate <=> aldehydo-D-galacturonate in the cytosol. RXN-14753, no gene assigned.

D-galacturonate degradation IV
- D-galactopyranuronate <=> aldehydo-D-galacturonate in the cytosol. RXN-14753, no gene assigned.

L-ascorbate biosynthesis VII (plants, D-galacturonate pathway)
- D-galactopyranuronate <=> aldehydo-D-galacturonate in the cytosol. RXN-14753, no gene assigned.

L-ascorbate biosynthesis V (euglena, D-galacturonate pathway)
- D-galactopyranuronate <=> aldehydo-D-galacturonate in the cytosol. RXN-14753, no gene assigned.

L-arabinose degradation V
- L-Arabinofuranose <=> L-Arabinose in the cytosol. RXN-14809, no gene assigned.

L-arabinose degradation IV
- L-Arabinofuranose <=> L-Arabinose in the cytosol. RXN-14809, no gene assigned.

L-arabinose degradation III
- L-Arabinofuranose <=> L-Arabinose in the cytosol. RXN-14809, no gene assigned.

lincomycin A biosynthesis
- keto-D-fructose 6-phosphate <=> β-D-fructofuranose 6-phosphate in the cytosol. RXN-14812, no gene assigned.

iron reduction and absorption
- a siderophore-bound Fe(II) + H+ => a siderophore + Fe2+ in the cytosol. RXN-14960, no gene assigned.

butanol and isobutanol biosynthesis (engineered)
- 3-ethylmalate + NAD+ => 2-oxovalerate + CO2 + NADH in the cytosol. 3-isopropylmalate dehydrogenase, encoded by BMW93_RS29840.

L-methionine degradation II
- (2Z)-2-aminobut-2-enoate => 2-iminobutanoate in the cytosol. RXN-15121, no gene assigned.
- 2-iminobutanoate + H2O + H+ => 2-oxobutanoate + ammonium in the cytosol. RXN-15123, no gene assigned.

felinine and 3-methyl-3-sulfanylbutan-1-ol biosynthesis
- 2-aminoprop-2-enoate => 2-iminopropanoate in the cytosol. RXN-15124, no gene assigned.
- 2-iminopropanoate + H2O => pyruvate + ammonium in the cytosol. RXN-15127, no gene assigned.

glutathione-mediated detoxification I
- 2-aminoprop-2-enoate => 2-iminopropanoate in the cytosol. RXN-15124, no gene assigned.
- 2-iminopropanoate + H2O => pyruvate + ammonium in the cytosol. RXN-15127, no gene assigned.

L-cysteine degradation II
- 2-aminoprop-2-enoate => 2-iminopropanoate in the cytosol. RXN-15124, no gene assigned.
- 2-iminopropanoate + H2O => pyruvate + ammonium in the cytosol. RXN-15127, no gene assigned.

L-serine degradation
- 2-aminoprop-2-enoate => 2-iminopropanoate in the cytosol. RXN-15124, no gene assigned.
- 2-iminopropanoate + H2O => pyruvate + ammonium in the cytosol. RXN-15127, no gene assigned.

L-tryptophan degradation II (via pyruvate)
- 2-aminoprop-2-enoate => 2-iminopropanoate in the cytosol. RXN-15124, no gene assigned.
- 2-iminopropanoate + H2O => pyruvate + ammonium in the cytosol. RXN-15127, no gene assigned.

D-serine degradation
- 2-aminoprop-2-enoate => 2-iminopropanoate in the cytosol. RXN-15124, no gene assigned.
- 2-iminopropanoate + H2O => pyruvate + ammonium in the cytosol. RXN-15127, no gene assigned.

gliotoxin biosynthesis
- 3-benzyl-3,6 -bis(cysteinylglycine)- 6-(hydroxymethyl)-diketopiperazine + 2 H2O => 3-benzyl-3,6 -bis(cysteinyl)- 6-(hydroxymethyl)-diketopiperazine + 2 glycine in the cytosol. membrane dipeptidase, encoded by (BMW93_RS29000) or (BMW93_RS26720) or (BMW93_RS27640) or (BMW93_RS26505) or (BMW93_RS25190).

stigma estolide biosynthesis
- 1-[18-hydroxyoeoyl]-2-[18-hydroxy-lioleoyl]-sn-glycerol 3-phosphate + H2O => 1-[18-hydroxyoeoyl]-2-[18-hydroxy-linoleoyl]-sn-glycerol + phosphate in the cytosol. phosphatidate phosphatase, encoded by BMW93_RS09880.

gondoate biosynthesis (anaerobic)
- an (11Z)-3-oxo-icos-11-enoyl-[acp] + NADPH + H+ => a (3R,11Z)-3-hydroxy-icos-11-enoyl-[acp] + NADP+ in the cytosol. 3-oxoacyl-ACP reductase FabG, encoded by (BMW93_RS16020) or (BMW93_RS25460).

L-cysteine biosynthesis II (tRNA-dependent)
- an L-cysteinyl-[tRNACys] + H2O => L-cysteine + a tRNACys + H+ in the cytosol. aminoacyl-tRNA hydrolase, encoded by (BMW93_RS23700) or (BMW93_RS15575) or (BMW93_RS31745).

plasmalogen biosynthesis I (aerobic)
- a 2-acyl-1-alkyl-sn-glycerol 3-phosphate + H2O => a 2-acyl-1-alkyl-sn-glycerol + phosphate in the cytosol. phosphatidate phosphatase, encoded by BMW93_RS09880.
- a plasmenylethanolamine + H2O => a 2-acyl-1-Z-alk-1-enyl-sn-glycerol + O-phosphoethanolamine + H+ in the cytosol. phospholipase C, encoded by (BMW93_RS00075) or (BMW93_RS13455) or (BMW93_RS15155) or (BMW93_RS14770).

plasmalogen degradation
- a 1-(1-alkenyl)-sn-glycero-3-phosphocholine + H2O => a 1-alk-1-enyl-sn-glycerol + phosphocholine + H+ in the cytosol. phospholipase C, encoded by (BMW93_RS15155) or (BMW93_RS00075) or (BMW93_RS13455) or (BMW93_RS14770).
- a 1-O-(alk-1-enyl)-sn-glycero-3-phosphoethanolamine + H2O => a 1-alk-1-enyl-sn-glycerol + O-phosphoethanolamine + H+ in the cytosol. phospholipase C, encoded by (BMW93_RS15155) or (BMW93_RS00075) or (BMW93_RS13455) or (BMW93_RS14770).

dimethyl sulfide biosynthesis from methionine
- S-adenosyl-L-methionine + methanethiol => S-adenosyl-L-homocysteine + dimethyl sulfide + H+ in the cytosol. isoprenylcysteine carboxylmethyltransferase family protein, encoded by BMW93_RS16255.

lupulone and humulone biosynthesis
- ATP + 3-methylbutanoate + coenzyme A => diphosphate + AMP + 3-methylbutanoyl-CoA in the cytosol. acetate--CoA ligase, encoded by BMW93_RS02415.

colupulone and cohumulone biosynthesis
- ATP + isobutanoate + coenzyme A => diphosphate + AMP + isobutanoyl-CoA in the cytosol. acetate--CoA ligase, encoded by BMW93_RS02415.

adlupulone and adhumulone biosynthesis
- ATP + 2-methylbutanoate + coenzyme A => diphosphate + AMP + (2S)-2-methylbutanoyl-CoA in the cytosol. acetate--CoA ligase, encoded by BMW93_RS02415.

phosphatidylinositol mannoside biosynthesis
- trans,octacis-decaprenyl phosphate + GDP-α-D-mannose => trans,octacis-decaprenylphospho-β-D-mannose + GDP in the cytosol. polyprenol monophosphomannose synthase, encoded by BMW93_RS12700.

protein SAMPylation and SAMP-mediated thiolation
- a thiocarboxylated [SAMP] C-terminal glycine + a uridine34 in tRNA + ATP + H2O => a [SAMP] C-terminal glycine + a 2-thiouridine34 in tRNA + AMP + diphosphate + 2 H+ in the cytosol. tRNA 2-thiouridine(34) synthase MnmA, encoded by BMW93_RS15645.

thiosulfate oxidation III (multienzyme complex)
- a [SoxY protein]-S-disulfanyl-L-cysteine + 3 H2O + 6 an oxidized c-type cytochrome => a [SoxY protein]-S-sulfosulfanyl-L-cysteine + 6 a reduced c-type cytochrome + 6 H+ in the cytosol. cytochrome c, encoded by (BMW93_RS16780) or (BMW93_RS23380) or (BMW93_RS03380) or (BMW93_RS13980) or (BMW93_RS01475) or (BMW93_RS18955).

formaldehyde oxidation V (bacillithiol-dependent)
- formaldehyde + bacillithiol => S-(hydroxymethyl)bacillithiol in the cytosol. RXN-18813, no gene assigned.

firefly bioluminescence
- D-firefly luciferyl-CoA + H2O => D-firefly luciferin + coenzyme A + H+ in the cytosol. acyl-CoA hydrolase, encoded by (BMW93_RS10325) or (BMW93_RS09460) or (BMW93_RS19795) or (BMW93_RS08495) or (BMW93_RS05020) or (BMW93_RS19635).

5-oxo-L-proline metabolism
- γ-L-glutamyl 5-phosphate => 5-oxo-L-proline + phosphate + H+ in the cytosol. RXN-19022, no gene assigned.

cobalamin salvage (eukaryotic)
- 2 cob(II)alamin-[corrinoid adenosyltranferase] + a [reduced flavoprotein] => 2 H+ + 2 cob(I)alamin-[corrinoid adenosyltranferase] + an [oxidized flavoprotein] in the cytosol. RXN-19334, no gene assigned.

adenosylcobalamin salvage from cobalamin
- 2 cob(II)alamin-[corrinoid adenosyltranferase] + a [reduced flavoprotein] => 2 H+ + 2 cob(I)alamin-[corrinoid adenosyltranferase] + an [oxidized flavoprotein] in the cytosol. RXN-19334, no gene assigned.
- 2 cob(I)alamin + an [oxidized flavoprotein] + 2 H+ => 2 cob(II)alamin + a [reduced flavoprotein] in the cytosol. RXN-19341, no gene assigned.

xyloglucan degradation II (exoglucanase)
- XXFG xyloglucan oligosaccharide + H2O => XXLG xyloglucan oligosaccharide + L-fucopyranose in the cytosol. alpha-L-fucosidase, encoded by (BMW93_RS30805) or (BMW93_RS34215) or (BMW93_RS20605) or (BMW93_RS07005) or (BMW93_RS06975) or (BMW93_RS15980) or (BMW93_RS20590).
- XLFG xyloglucan oligosaccharide + H2O => XLLG xyloglucan oligosaccharide + L-fucopyranose in the cytosol. alpha-L-fucosidase, encoded by (BMW93_RS30805) or (BMW93_RS34215) or (BMW93_RS20605) or (BMW93_RS07005) or (BMW93_RS06975) or (BMW93_RS15980) or (BMW93_RS20590).

petrobactin biosynthesis
- an apo-[aryl-carrier protein] + coenzyme A => adenosine 3',5'-bisphosphate + a holo-[aryl-carrier protein] + H+ in the cytosol. holo-[acyl-carrier-protein] synthase, encoded by (BMW93_RS09055) or (BMW93_RS30085).

demethylmenaquinol-4 biosynthesis
- geranylgeranyl diphosphate + 1,4-dihydroxy-2-naphthoate + H+ => demethylmenaquinol-4 + diphosphate + CO2 in the cytosol. 1,4-dihydroxy-2-naphthoate polyprenyltransferase, encoded by BMW93_RS15545.

ophthalmate biosynthesis
- L-glutamate + (S)-2-aminobutanoate + ATP => γ-L-glutamyl-(S)-2-aminobutanoate + ADP + phosphate + H+ in the cytosol. glutamate-cysteine ligase, encoded by BMW93_RS18495.
- glycine + γ-L-glutamyl-(S)-2-aminobutanoate + ATP => ophthalmate + ADP + phosphate + H+ in the cytosol. glutathione synthase, encoded by BMW93_RS18500.

bryostatin biosynthesis
- malonyl-CoA + a holo [BryU acyl-carrier protein] => coenzyme A + a malonyl-[BryU acyl-carrier protein] in the cytosol. ACP S-malonyltransferase, encoded by BMW93_RS12065.
- malonyl-CoA + a holo [BryP acyl-carrier protein] => a malonyl-[BryP acyl-carrier protein] + coenzyme A in the cytosol. ACP S-malonyltransferase, encoded by BMW93_RS12065.

pederin biosynthesis
- malonyl-CoA + a holo [PedD acyl-carrier protein] => coenzyme A + a malonyl-[PedD acyl-carrier protein] in the cytosol. ACP S-malonyltransferase, encoded by BMW93_RS12065.
- malonyl-CoA + a holo [PedN acyl-carrier protein] => coenzyme A + a malonyl[PedN acyl-carrier protein] in the cytosol. ACP S-malonyltransferase, encoded by BMW93_RS12065.

anandamide biosynthesis II
- a 1-arachidonoyl-2-acyl-sn-glycerol 3-phosphate + H2O => a 1-arachidonoyl-2-acyl-sn-glycerol + phosphate in the cytosol. phosphatidate phosphatase, encoded by BMW93_RS09880.

anandamide biosynthesis I
- a 1-arachidonoyl-2-acyl-sn-glycerol 3-phosphate + H2O => a 1-arachidonoyl-2-acyl-sn-glycerol + phosphate in the cytosol. phosphatidate phosphatase, encoded by BMW93_RS09880.
- sn-glycero-3-phospho-N-(arachidonoyl)ethanolamine + H2O => anandamide + sn-glycerol 3-phosphate + H+ in the cytosol. glycerophosphoryl diester phosphodiesterase, encoded by BMW93_RS15910.

2-arachidonoylglycerol biosynthesis
- a 1-acyl-2-arachidonoyl-phosphatidylcholine + H2O => an 1-acyl-2-arachidonoyl-sn-glycerol + phosphocholine + H+ in the cytosol. phospholipase C, encoded by (BMW93_RS15155) or (BMW93_RS00075) or (BMW93_RS13455) or (BMW93_RS14770).
- a 1-acyl-2-arachidonoyl-sn-glycerol 3-phosphate + H2O => an 1-acyl-2-arachidonoyl-sn-glycerol + phosphate in the cytosol. phosphatidate phosphatase, encoded by BMW93_RS09880.

palmitoyl ethanolamide biosynthesis
- a 1-palmitoyl-2-acyl-sn-glycerol 3-phosphate + H2O => a 1-palmitoyl-2-acyl-sn-glycerol + phosphate in the cytosol. phosphatidate phosphatase, encoded by BMW93_RS09880.

chlorpyrifos degradation
- chlorpyrifos + H2O => 3,5,6-trichloropyridine-2-ol + diethylthiophosphate + H+ in the cytosol. aryldialkylphosphatase, encoded by BMW93_RS24370.

arsenic detoxification (mammals)
- arsenous acid + 3 glutathione => arsenic triglutathione + 3 H2O in the cytosol. RXN-21019, no gene assigned.

arsenite methylation (bacterial)
- arsenous acid + 3 glutathione => arsenic triglutathione + 3 H2O in the cytosol. RXN-21019, no gene assigned.

arsenate detoxification I
- arsenate + glutathione + a reduced glutaredoxin + 2 H+ => arsenous acid + a [glutaredoxin]-glutathione disulfide + H2O in the cytosol. arsenate reductase ArsC, encoded by BMW93_RS26890.
- arsenous acid + 3 glutathione => arsenic triglutathione + 3 H2O in the cytosol. RXN-21019, no gene assigned.

pectin degradation I
- a methyl-esterified homogalacturonan + H2O => a homogalacturonan + methanol + H+ in the cytosol. pectinesterase, encoded by BMW93_RS18795.

succinate to chytochrome c oxidase via cytochrome c6
- dioxygen [cytosol] + 4 a reduced cytochrome c6 [cytosol] + 8 H+ [cytosol] => 4 H+ [extracellular] + 4 an oxidized cytochrome c6 [cytosol] + 2 H2O [cytosol]. cytochrome-c oxidase, cbb3-type subunit I, encoded by (BMW93_RS23350) or (BMW93_RS00470) or (BMW93_RS23345) or (BMW93_RS23365).
- succinate [extracellular] + a plastoquinone [cytosol] => fumarate [extracellular] + a plastoquinol [cytosol]. succinate dehydrogenase cytochrome b subunit, encoded by BMW93_RS12050.

bis(guanylyl tungstenpterin) cofactor biosynthesis
- bis(tungstenpterin) cofactor + 2 GTP + 2 H+ => bis(guanylyl tungstenpterin) cofactor + 2 diphosphate in the cytosol. molybdenum cofactor guanylyltransferase, encoded by BMW93_RS15630.

cytidylyl molybdenum cofactor sulfurylation
- L-cysteine + a [cytidylyl molybdenum cofactor chaperone]-cytidylyl molybdenum cofactor + a reduced two electron carrier => L-alanine + a [cytidylyl molybdenum cofactor chaperone]-cytidylyl molybdenum cofactor (sulfo-dioxo) + H2O + an oxidized electron carrier in the cytosol. cysteine desulfurase, encoded by BMW93_RS30045.

bis(guanylyl molybdopterin) cofactor sulfurylation
- L-cysteine + a [bis(guanylyl molybdopterin) cofactor chaperone]-L-cysteine => L-alanine + a [bis(guanylyl molybdopterin) cofactor chaperone]-S-sulfanyl-L-cysteine in the cytosol. cysteine desulfurase, encoded by BMW93_RS30045.

dZTP biosynthesis
- 2-amino-2'-deoxy-N6-[(2S)-succino]adenylate => dZMP + fumarate in the cytosol. adenylosuccinate lyase, encoded by BMW93_RS29175.
- ATP + dZMP => dZDP + ADP in the cytosol. guanylate kinase, encoded by BMW93_RS12775.

S-(2-succinyl)-L-cysteine degradation
- L-cysteine + fumarate => S-(2-succinyl)-L-cysteine in the cytosol. RXN-22606, no gene assigned.

beta-alanine degradation II
- 3-oxopropanoate + coenzyme A + NAD+ => acetyl-CoA + CO2 + NADH in the cytosol. malonate-semialdehyde dehydrogenase (acetylating), encoded by (BMW93_RS23980) or (BMW93_RS04900).